# Phosphatidylethanolamine Biosynthesis PE(16:0/24:0) (SMP0015170, PW016042)

Organism: Homo sapiens
Category: Metabolite Pathway / Metabolic

## Steps
1. Ethanolamine + Adenosine triphosphate => Adenosine diphosphate + Hydrogen Ion + O-Phosphoethanolamine; catalysed by Choline kinase alpha (CHKA); EC 2.7.1.82
2. Cytidine triphosphate + O-Phosphoethanolamine => CDP-Ethanolamine + Pyrophosphate; catalysed by Ethanolamine-phosphate cytidylyltransferase (PCYT2); EC 2.7.7.14
3. CDP-Ethanolamine + DG(16:0/24:0/0:0) => Cytidine monophosphate + PE(16:0/24:0); catalysed by Choline/ethanolaminephosphotransferase 1 (CEPT1)
4. L-Serine + PC(16:0/24:0) => Choline + PS(16:0/24:0); catalysed by Phosphatidylserine synthase 1 (PTDSS1); EC 2.7.8.-
5. PS(16:0/24:0) => PE(16:0/24:0) + Carbon dioxide; catalysed by Phosphatidylserine decarboxylase proenzyme (PISD)

## Linked pathways
Phosphatidylcholine Biosynthesis via PC(16:0/24:0)

## Proteins
Phosphatidylserine synthase 1 (PTDSS1, P48651); Phosphatidylserine decarboxylase proenzyme (PISD, Q9UG56); Ethanolamine-phosphate cytidylyltransferase (PCYT2, Q99447); Choline/ethanolaminephosphotransferase 1 (CEPT1, Q9Y6K0); Choline kinase alpha (CHKA, P35790)

## Metabolites
Adenosine diphosphate; Adenosine triphosphate; CDP-Ethanolamine; Carbon dioxide; Choline; Cytidine monophosphate; Cytidine triphosphate; DG(16:0/24:0/0:0); Ethanolamine; Hydrogen Ion; L-Serine; O-Phosphoethanolamine; PC(16:0/24:0); PE(16:0/24:0); PS(16:0/24:0); Pyrophosphate

## Description
Phosphatidylethanolamines (PE) are a class of phospholipids that incorporate a phosphoric acid headgroup into a diacylglycerol backbone. They are the second most abundant phospholipid in eukaryotic cell membranes, and contrary to phosphatidylcholine, it is concentrated with phosphatidylserine in the cell membrane's inner leaflet. In Homo sapiens, there exist two phosphatidylethanolamine biosynthesis pathways. In the visualization, all enzymes that are dark green in colour are membrane-localized. The first pathway synthesizes phosphatidylethanolamine from ethanolamine via the Kennedy pathway. First, the cytosol-localized enzyme choline/ethanolamine kinase catalyzes the conversion of choline into phosphocholine. Second, choline-phosphate cytidylyltransferase, localized to the endoplasmic reticulum membrane, catalyzes the conversion of phosphocholine to CDP-choline. Last, choline/ethanolaminephosphotransferase catalyzes phosphatidylcholine biosynthesis from CDP-choline. It requires either magnesium or manganese ions as cofactors. Phosphatidylethanolamine is also synthesized from phosphatidylserine at the mitochondrial inner membrane by phosphatidylserine decarboxylase. Phosphatidylserine, itself, is synthesized using a base-exchange reaction with phosphatidylcholine. This reaction is catalyzed by phosphatidylserine synthase which is located in the endoplasmic reticulum membrane.

## References
PMID 22791820, PMID 10893425, PMID 19915674, PMID 1618328, PMID 16554811, PMID 15489334, PMID 9083101, PMID 14702039